Path2Models BMID000000140854: Reactions with no subsystem (part 5 of 5)
Organism: Geobacter bemidjiensis (strain Bem / ATCC BAA-1014 / DSM 16622)
736 reactions and 519 genes.

593. MNXR5195_i, EC 5.1.3.7
   UDP-N-acetyl-alpha-D-glucosamine(2-) ⇌ UDP-N-acetyl-D-galactosamine  (intracellular)
   Genes: MetaCyc_GHFR_3277_MONOMER

594. MNXR63867_i, EC 2.7.8.30
   UDP + 4-deoxy-4-formamido-α-L-arabinopyranosyl ditrans,octacis-undecaprenyl phosphate ⇌ UDP-4-deoxy-4-formamido-beta-L-arabinose + ditrans,octacis-undecaprenyl phosphate  (intracellular)
   Genes: MetaCyc_GHFR_3036_MONOMER or MetaCyc_GHFR_3369_MONOMER or MetaCyc_GHFR_3513_MONOMER

595. MNXR62049_i, EC 1.9.6.1
   nitrite + ferricytochrome ⇌ nitrate + ferrocytochrome  (intracellular)

596. MNXR22557_i
   pyruvate + hydroxylamine ⇌ H2O + pyruvate oxime  (intracellular)

597. MNXR20332_i, EC 5.3.3.8
   a cis-3-enoyl-CoA ⇌ a trans-2-enoyl-CoA  (intracellular)
   Genes: MetaCyc_GHFR_1500_MONOMER

598. MNXR22911_i, EC 4.2.1.119
   H2O + a trans-2-enoyl-CoA ⇌ a (3R)-3-hydroxyacyl-CoA  (intracellular)
   Genes: MetaCyc_GHFR_1455_MONOMER or MetaCyc_GHFR_1496_MONOMER or MetaCyc_GHFR_1501_MONOMER or MetaCyc_GHFR_2175_MONOMER or MetaCyc_GHFR_2888_MONOMER

599. MNXR22956_i, EC 4.2.1.17
   a cis-2-enoyl-CoA + H2O ⇌ a (3R)-3-hydroxyacyl-CoA  (intracellular)
   Genes: MetaCyc_GHFR_1455_MONOMER or MetaCyc_GHFR_1496_MONOMER or MetaCyc_GHFR_1501_MONOMER or MetaCyc_GHFR_2175_MONOMER or MetaCyc_GHFR_2888_MONOMER

600. 2-Acetolactate pyruvate-lyase (carboxylating), EC 2.2.1.6
   pyruvate + 2-Hydroxyethyl-ThPP ⇌ H(+) + 2-acetyllactate + Thiamine diphosphate  (intracellular)
   Genes: Gbem_2745 or Gbem_2746

601. MNXR24306_i, EC 3.1.26.12
   a polycistronic tRNA precursor ⇌ a polycistronic tRNA precursor + a tRNA precursor with a 5' extension and a long 3' trailer  (intracellular)
   Genes: MetaCyc_GHFR_160_MONOMER or MetaCyc_GHFR_248_MONOMER or MetaCyc_GHFR_414_MONOMER

602. MNXR62751_i, EC 3.5.1.-
   H2O + a [lipoyl-carrier protein] N6-lipoyl-L-lysine ⇌ lipoate + lipoylprotein  (intracellular)

603. MNXR62752_i, EC 2.3.1.200
   a [lipoyl-carrier protein] N6-lipoyl-L-lysine + glycine cleavage system lipoyl carrier ⇌ a [glycine-cleavage complex H protein] N6-lipoyl-L-lysine + lipoylprotein  (intracellular)

604. MNXR61916_i, EC 1.12.2.1
   2 H(+) + ferrocytochrome c3 ⇌ an oxidized cytochrome c3 + 2 H2  (intracellular)
   Genes: MetaCyc_GHFR_672_MONOMER

605. MNXR21792_i
   a DsrC protein with an intramolecular disulfide bond ⇌ a DsrC sulfur carrier protein  (intracellular)

606. MNXR21790_i, EC 1.8.99.1
   3 H2O + [DsrC] persulfide ⇌ HSO(3)(-) + a DsrC sulfur carrier protein  (intracellular)
   Genes: MetaCyc_GHFR_621_MONOMER

607. MNXR23192_i
   H(+) + HSO(3)(-) ⇌ HSO(3)(-)  (intracellular)

608. MNXR21811_i, EC 1.8.99.1
   3 H2O + [DsrC] persulfide ⇌ HSO(3)(-) + a DsrC protein with an intramolecular disulfide bond  (intracellular)
   Genes: MetaCyc_GHFR_621_MONOMER

609. MNXR20227_i, EC 3.1.2.16
   6 H2O + a [citrate-lyase] (acetyl form) ⇌ 6 acetate + a [citrate-lyase] (thiol form)  (intracellular)

610. MNXR19391_i, EC 2.3.1.49
   S-acetylphosphopantotheine(2-) + a [citrate-lyase] (thiol form) ⇌ D-pantetheine 4'-phosphate + a [citrate-lyase] (acetyl form)  (intracellular)

611. alkylmercury mercuric-lyase (alkane-forming), EC 4.99.1.2
   H(+) + alkylmercury ⇌ Hg(2+) + A  (intracellular)
   Genes: MetaCyc_GHFR_321_MONOMER

612. MNXR9881_i, EC 3.6.1.5
   2 H2O + CTP(3-) ⇌ H(+) + 2 H(+) + CMP + 2 phosphate  (intracellular)

613. rubredoxin:superoxide oxidoreductase, EC 1.15.1.2
   2 H(+) + superoxide + a reduced rubredoxin ⇌ hydrogen peroxide + an oxidized rubredoxin  (intracellular)
   Genes: MetaCyc_GHFR_3352_MONOMER

614. MNXR21031_i
   (5-hydroxyindol-3-yl)acetaldehyde + L-cysteine zwitterion ⇌ 5-hydroxyindole thiazolidine carboxylate + H2O  (intracellular)

615. MNXR62024_i, EC 1.3.8.-
   H(+) + isobutyryl-CoA + FAD ⇌ H(+) + FADH2 + methylacrylyl-CoA  (intracellular)
   Genes: MetaCyc_GHFR_2887_MONOMER

616. MNXR62029_i, EC 4.2.1.17
   H2O + methylacrylyl-CoA ⇌ 3-hydroxy-2-methylpropanoyl-CoA(4-)  (intracellular)
   Genes: MetaCyc_GHFR_1455_MONOMER or MetaCyc_GHFR_1496_MONOMER or MetaCyc_GHFR_1501_MONOMER or MetaCyc_GHFR_2175_MONOMER or MetaCyc_GHFR_2888_MONOMER

617. 3-Hydroxy-2-methylpropanoyl-CoA hydrolase, EC 3.1.2.4
   H(+) + CoA + 3-hydroxy-2-isobutyrate ⇌ 3-hydroxy-2-methylpropanoyl-CoA(4-) + H2O  (intracellular)
   Genes: MetaCyc_GHFR_1501_MONOMER

618. R09093
   (6R)-5,10-methylenetetrahydrofolate + H2O ⇌ formaldehyde + (6S)-5,6,7,8-tetrahydrofolate  (intracellular)

619. Bromochloromethane halidohydrolase, EC 3.8.1.1
   H2O + bromochloromethane ⇌ 2 H(+) + Cl(-) + formaldehyde + bromide  (intracellular)
   Genes: MetaCyc_GHFR_2151_MONOMER

620. MNXR62026_i, EC 2.1.2.9
   (6S)-5,6,7,8-tetrahydrofolate + N-formylmethionyl-tRNA(fMet) ⇌ 10-formyltetrahydrofolate(2-) + L-methionyl-tRNA(fMet)  (intracellular)
   Genes: MetaCyc_GHFR_643_MONOMER

621. citrate hydroxymutase, EC 4.2.1.3
   isocitrate(3-) ⇌ citrate  (intracellular)
   Genes: Gbem_1294 or Gbem_2173 or Gbem_2258

622. 3-isopropylmalate dehydratase, EC 4.2.1.33
   (2S)-2-isopropylmalate(2-) ⇌ (2R,3S)-3-isopropylmalate(2-)  (intracellular)
   Genes: Gbem_2737 or Gbem_2736 or MetaCyc_GHFR_2790_MONOMER or MetaCyc_GHFR_2791_MONOMER

623. MNXR9565_i, EC 1.14.11.34
   H(+) + H2O + guanidine + (S)-1-pyrroline-5-carboxylate ⇌ H(+) + N(omega)-hydroxyarginine  (intracellular)

624. RXN-14026
   CMP + H2O ⇌ cytidine + phosphate  (intracellular)

625. MNXR63869_i, EC 3.9.1.-
   GMP(3-) + N(alpha)-acetyl-L-lysine methyl ester ⇌ N(epsilon)-(5'-guanylyl)-N(alpha)-acetyl-L-lysine methyl ester + H2O  (intracellular)
   Genes: MetaCyc_GHFR_2705_MONOMER

626. MNXR63873_i, EC 2.7.7.-
   single-stranded DNA ⇌ a short RNA Segment  (intracellular)
   Genes: MetaCyc_GHFR_3764_MONOMER

627. MNXR61872_i, EC 3.5.1.14
   H2O + an N-acylated aliphatic-L-amino acid ⇌ fatty acid anion + an aliphatic L-amino acid  (intracellular)
   Genes: MetaCyc_GHFR_2200_MONOMER or MetaCyc_GHFR_2279_MONOMER

628. Acyl phosphate phosphohydrolase, EC 3.6.1.7
   H(+) + fatty acid anion + phosphate ⇌ acyl monophosphate + H2O  (intracellular)
   Genes: MetaCyc_GHFR_3443_MONOMER

629. MNXR37313_i
   beta-D-glucose 1-phosphate(2-) ⇌ alpha-D-glucose 1-phosphate(2-)  (intracellular)

630. MNXR61973_i, EC 2.4.1.1
   limit dextrin + alpha-D-glucose 1-phosphate(2-) ⇌ glycogen + phosphate  (intracellular)
   Genes: MetaCyc_GHFR_883_MONOMER or MetaCyc_GHFR_2287_MONOMER or MetaCyc_GHFR_2498_MONOMER or MetaCyc_GHFR_3888_MONOMER

631. MNXR63227_i, EC 3.2.1.68
   H2O + glycogen ⇌ linear maltodextrin  (intracellular)
   Genes: MetaCyc_GHFR_834_MONOMER

632. MNXR62566_i, EC 2.4.1.25
   linear maltodextrin + alpha-D-glucose ⇌ linear maltodextrin + beta-maltose  (intracellular)
   Genes: MetaCyc_GHFR_829_MONOMER or MetaCyc_GHFR_1037_MONOMER

633. MNXR61837_i, EC 5.4.99.15
   linear maltodextrin ⇌ a maltooligosyl-trehalose  (intracellular)
   Genes: MetaCyc_GHFR_135_MONOMER

634. MNXR61690_i, EC 3.2.1.141
   alpha,alpha-trehalose + linear maltodextrin ⇌ a maltooligosyl-trehalose  (intracellular)
   Genes: MetaCyc_GHFR_133_MONOMER or MetaCyc_GHFR_1872_MONOMER

635. MNXR62565_i, EC 3.2.1.-
   starch + H2O ⇌ D-glucopyranose + linear maltodextrin + beta-maltose  (intracellular)
   Genes: MetaCyc_GHFR_1872_MONOMER

636. 1,4-alpha-D-Glucan:orthophosphate alpha-D-glucosyltransferase, EC 2.4.1.1
   linear maltodextrin + phosphate ⇌ linear maltodextrin + alpha-D-glucose 1-phosphate(2-)  (intracellular)
   Genes: MetaCyc_GHFR_883_MONOMER or MetaCyc_GHFR_2287_MONOMER or MetaCyc_GHFR_2498_MONOMER or MetaCyc_GHFR_3888_MONOMER

637. MNXR37560_i, EC 2.4.1.1
   a linear malto-oligosaccharide + phosphate ⇌ a linear malto-oligosaccharide + alpha-D-glucose 1-phosphate(2-)  (intracellular)
   Genes: MetaCyc_GHFR_883_MONOMER or MetaCyc_GHFR_2287_MONOMER or MetaCyc_GHFR_2498_MONOMER or MetaCyc_GHFR_3888_MONOMER

638. MNXR39737_i, EC 2.4.1.1
   alpha-maltotriose + alpha-D-glucose 1-phosphate(2-) ⇌ alpha-maltotetraose + phosphate  (intracellular)
   Genes: MetaCyc_GHFR_883_MONOMER or MetaCyc_GHFR_2287_MONOMER or MetaCyc_GHFR_2498_MONOMER or MetaCyc_GHFR_3888_MONOMER

639. MNXR39730_i, EC 2.4.1.25
   beta-D-glucose + alpha-maltotetraose ⇌ alpha-maltotriose + beta-maltose  (intracellular)
   Genes: MetaCyc_GHFR_829_MONOMER or MetaCyc_GHFR_1037_MONOMER

640. MNXR39720_i, EC 3.2.1.20
   H2O + alpha-maltotriose ⇌ beta-maltose + alpha-D-glucose  (intracellular)
   Genes: MetaCyc_GHFR_137_MONOMER

641. MNXR39733_i
   beta-D-glucose + alpha-maltoheptaose ⇌ alpha-maltohexaose + beta-maltose  (intracellular)
   Genes: MetaCyc_GHFR_829_MONOMER or MetaCyc_GHFR_1037_MONOMER

642. MNXR61672_i, EC 3.2.1.1
   starch + H2O ⇌ glucose + beta-maltose  (intracellular)
   Genes: MetaCyc_GHFR_1872_MONOMER

643. MNXR61734_i, EC 3.2.1.1, 3.2.1.98
   H2O + alpha-D-glucose ⇌ alpha-maltohexaose + alpha-D-glucose  (intracellular)
   Genes: MetaCyc_GHFR_1872_MONOMER

644. MNXR14470_i, EC 3.2.1.-, 3.2.1.20, 3.2.1.3
   H2O + nigerose ⇌ 2 alpha-D-glucose  (intracellular)
   Genes: MetaCyc_GHFR_134_MONOMER or MetaCyc_GHFR_293_MONOMER or MetaCyc_GHFR_690_MONOMER or MetaCyc_GHFR_797_MONOMER or MetaCyc_GHFR_2477_MONOMER or MetaCyc_GHFR_3465_MONOMER or MetaCyc_GHFR_4088_MONOMER

645. MNXR22483_i, EC 2.4.1.25
   a long-linear glucan + alpha-D-glucose ⇌ a short glucan  (intracellular)
   Genes: MetaCyc_GHFR_829_MONOMER or MetaCyc_GHFR_1037_MONOMER

646. MNXR22480_i, EC 3.2.1.1
   H2O + a long-linear glucan ⇌ a short glucan  (intracellular)
   Genes: MetaCyc_GHFR_1872_MONOMER

647. MNXR61869_i, EC 3.2.1.1
   H2O + alpha-D-glucose ⇌ alpha-maltopentaose + alpha-D-glucose  (intracellular)
   Genes: MetaCyc_GHFR_1872_MONOMER

648. MNXR61972_i, EC 2.4.1.21
   ADP + alpha-D-glucose ⇌ ADP-D-glucose + alpha-D-glucose  (intracellular)
   Genes: MetaCyc_GHFR_574_MONOMER or MetaCyc_GHFR_3464_MONOMER

649. MNXR63885_i, EC 2.4.1.1
   phosphate + alpha-D-glucose ⇌ alpha-D-glucose 1-phosphate(2-) + alpha-D-glucose  (intracellular)
   Genes: MetaCyc_GHFR_883_MONOMER or MetaCyc_GHFR_2287_MONOMER or MetaCyc_GHFR_2498_MONOMER or MetaCyc_GHFR_3888_MONOMER

650. MNXR61970_i, EC 2.4.1.18
   alpha-D-glucose ⇌ glycogen  (intracellular)
   Genes: MetaCyc_GHFR_133_MONOMER

651. MNXR37145_i, EC 2.4.1.1
   alpha-maltotetraose + alpha-D-glucose 1-phosphate(2-) ⇌ glycogen + phosphate  (intracellular)
   Genes: MetaCyc_GHFR_883_MONOMER or MetaCyc_GHFR_2287_MONOMER or MetaCyc_GHFR_2498_MONOMER or MetaCyc_GHFR_3888_MONOMER

652. MNXR37839_i, EC 2.4.1.1
   alpha-D-glucose 1-phosphate(2-) ⇌ a debranched limit dextrin + phosphate  (intracellular)
   Genes: MetaCyc_GHFR_883_MONOMER or MetaCyc_GHFR_2287_MONOMER or MetaCyc_GHFR_2498_MONOMER or MetaCyc_GHFR_3888_MONOMER

653. MNXR63884_i, EC 3.2.1.33
   H2O + limit dextrin ⇌ alpha-maltotetraose + a debranched limit dextrin  (intracellular)
   Genes: MetaCyc_GHFR_834_MONOMER or MetaCyc_GHFR_1724_MONOMER

654. MNXR19762_i, EC 3.2.1.33
   beta-D-glucose + a debranched limit dextrin ⇌ a limit dextrin with short branches + H2O  (intracellular)
   Genes: MetaCyc_GHFR_1724_MONOMER

655. MNXR63669_i, EC 2.4.1.25
   limit dextrin ⇌ a limit dextrin with short branches  (intracellular)
   Genes: MetaCyc_GHFR_829_MONOMER or MetaCyc_GHFR_1037_MONOMER

656. MNXR37629_i, EC 2.4.1.1
   a long-linear glucan + phosphate ⇌ a long-linear glucan + alpha-D-glucose 1-phosphate(2-)  (intracellular)
   Genes: MetaCyc_GHFR_883_MONOMER or MetaCyc_GHFR_2287_MONOMER or MetaCyc_GHFR_2498_MONOMER or MetaCyc_GHFR_3888_MONOMER

657. MNXR62592_i, EC 2.4.1.25
   alpha-maltotriose + glucan ⇌ D-glucopyranose + glucan  (intracellular)
   Genes: MetaCyc_GHFR_829_MONOMER or MetaCyc_GHFR_1037_MONOMER

658. D-glycero-beta-D-manno-heptose-7-phosphate aldose-ketose-isomerase, EC 5.3.1.28
   sedoheptulose 7-phosphate(2-) ⇌ D-glycero-D-manno-heptose 7-phosphate  (intracellular)
   Genes: MetaCyc_GHFR_2559_MONOMER

659. MNXR24324_i, EC 3.1.13.1
   AMP + RNase II substrate with no poly-A tail ⇌ RNase II poly-A substrate mRNA  (intracellular)
   Genes: MetaCyc_GHFR_160_MONOMER or MetaCyc_GHFR_248_MONOMER or MetaCyc_GHFR_414_MONOMER

660. MNXR24206_i, EC 2.7.7.-
   an insertion sequence element IS30 ⇌ an insertion sequence IS30 with integrated transposon  (intracellular)
   Genes: MetaCyc_GHFR_387_MONOMER or MetaCyc_GHFR_777_MONOMER or MetaCyc_GHFR_1960_MONOMER or MetaCyc_GHFR_2526_MONOMER

661. MNXR24139_i, EC 3.2.2.23
   an AP(apurinic or apyrimidinic) site created by glycosylic bond cleavage ⇌ a damaged DNA (purine or pyrimidine)  (intracellular)
   Genes: MetaCyc_GHFR_827_MONOMER or MetaCyc_GHFR_2182_MONOMER

662. MNXR19964_i, EC 3.5.1.98
   N(6)-acetyl-L-lysine zwitterion + a deacetylated histone ⇌ an acetylated histone  (intracellular)
   Genes: MetaCyc_GHFR_3190_MONOMER

663. MNXR19648_i, EC 3.1.21.2
   an AP(apurinic or apyrimidinic) site created by glycosylic bond cleavage ⇌ AP site removed from DNA  (intracellular)
   Genes: MetaCyc_GHFR_358_MONOMER

664. MNXR63859_i, EC 3.1.11.5
   double-stranded DNA ⇌ a 5'-phosphooligonucleotide  (intracellular)
   Genes: MetaCyc_GHFR_345_MONOMER or MetaCyc_GHFR_346_MONOMER or MetaCyc_GHFR_347_MONOMER

665. MNXR61645_i, EC 3.1.21.1
   double-stranded DNA ⇌ a 5' phosphodinucleotide + a 5'-phosphooligonucleotide  (intracellular)
   Genes: MetaCyc_GHFR_2139_MONOMER

666. MNXR24194_i, EC 5.99.1.-
   a DNA segment ⇌ a DNA segment in reverse orientation  (intracellular)
   Genes: MetaCyc_GHFR_1923_MONOMER or MetaCyc_GHFR_3698_MONOMER

667. MNXR62919_i, EC 3.1.3.27
   H2O + phosphatidylglycerophosphate (1-octadecenoyl(9Z), 2-palmitoyl) ⇌ phosphate + 1-18:1-2-16:0-phosphatidylglycerol  (intracellular)
   Genes: MetaCyc_GHFR_3695_MONOMER

668. aryl-sulfate sulfohydrolase, EC 3.1.6.1
   H(+) + phenol + sulfate ⇌ aryl sulfate + H2O  (intracellular)
   Genes: MetaCyc_GHFR_1670_MONOMER or MetaCyc_GHFR_3686_MONOMER

669. MNXR62348_i, EC 3.4.16.4
   a peptidoglycan dimer (meso-diaminopimelate containing) + 2 H2O ⇌ a peptidoglycan with D,D cross-links (meso-diaminopimelate containing) + 2 D-alanine zwitterion + Undecaprenyl diphosphate  (intracellular)
   Genes: MetaCyc_GHFR_999_MONOMER or MetaCyc_GHFR_3649_MONOMER

670. UDP-N-acetylmuramoyl-L-alanyl-D-glutamyl-6-carboxy-L-lysyl-D-alanyl-D-alanine carboxypeptidase, EC 3.4.17.8
   D-alanine zwitterion + UDP-N-acetylmuramoyl-L-alanyl-D-glutamyl-meso-2,6-diaminoheptanedioate-D-alanine(4-) ⇌ UDP-N-acetylmuramoyl-L-alanyl-D-glutamyl-6-carboxy-L-lysyl-D-alanyl-D-alanine + H2O  (intracellular)
   Genes: MetaCyc_GHFR_999_MONOMER or MetaCyc_GHFR_3649_MONOMER

671. MNXR62278_i, EC 3.4.16.4
   H(+) + a peptidoglycan with D,D cross-link (S. aureus) + 4 D-alanine zwitterion + Undecaprenyl diphosphate ⇌ 2 a peptidoglycan dimer (S. aureus) + 3 H2O  (intracellular)
   Genes: MetaCyc_GHFR_999_MONOMER or MetaCyc_GHFR_3649_MONOMER

672. MNXR62347_i, EC 2.4.1.129
   H(+) + a peptidoglycan dimer (S. aureus) + Undecaprenyl diphosphate ⇌ 2 undecaprenyldiphospho-N-acetyl-(N-acetylglucosaminyl)muramoyl-L-alanyl-D-isoglutaminyl-(glycyl)5-L-lysyl-D-alanyl-D-alanine  (intracellular)
   Genes: MetaCyc_GHFR_489_MONOMER

673. MNXR62358_i, EC 3.4.16.4
   H(+) + a peptidoglycan with D,D cross-link (E. faecium) + 4 D-alanine zwitterion + Undecaprenyl diphosphate ⇌ 2 a peptidoglycan dimer (E. faeciums) + 3 H2O  (intracellular)
   Genes: MetaCyc_GHFR_999_MONOMER or MetaCyc_GHFR_3649_MONOMER

674. MNXR62357_i, EC 2.4.1.129
   H(+) + a peptidoglycan dimer (E. faeciums) + Undecaprenyl diphosphate ⇌ 2 N-acetylmuramoyl-L-alanyl-D-isoglutaminyl-N-(β-D-asparaginyl)-L-lysyl-D-alanyl-D-alanine-diphosphoundecaprenyl-N-acetylglucosamine  (intracellular)
   Genes: MetaCyc_GHFR_489_MONOMER

675. MNXR19851_i, EC 3.4.16.4
   D-alanine zwitterion + a N-acetylglucosamine--N-acetylmuramyl-(tetrapeptide) pyrophosphoryl-undecaprenol ⇌ a lipid II + H2O  (intracellular)
   Genes: MetaCyc_GHFR_999_MONOMER or MetaCyc_GHFR_3649_MONOMER

676. MNXR35070_i, EC 3.4.17.14
   D-alanine zwitterion + UDP-N-acetylmuramoyl-L-alanyl-γ-D-glutamyl-L-lysyl-D-alanine ⇌ UDP-N-acetylmuramoyl-L-alanyl-gamma-D-glutamyl-L-lysyl-D-alanyl-D-alanine(3-) + H2O  (intracellular)
   Genes: MetaCyc_GHFR_999_MONOMER or MetaCyc_GHFR_3649_MONOMER

677. MNXR49867_i
   peptidoglycan tetrapeptide, glycan chain 1 + peptidoglycan tetrapeptide, glycan chain 2 ⇌ peptidoglycan DAP-DAP crosslink + D-alanine zwitterion  (intracellular)
   Genes: MetaCyc_GHFR_993_MONOMER or MetaCyc_GHFR_1403_MONOMER or MetaCyc_GHFR_2743_MONOMER or MetaCyc_GHFR_3224_MONOMER or MetaCyc_GHFR_4056_MONOMER or MetaCyc_GHFR_4058_MONOMER

678. MNXR62356_i, EC 3.4.16.-
   H(+) + a peptidoglycan tetramer with L,D cross-links (L-lys-D-Asn-L-Lys) + 4 D-alanine zwitterion + Undecaprenyl diphosphate ⇌ 2 a peptidoglycan dimer (tetrapeptide) + 3 H2O  (intracellular)
   Genes: MetaCyc_GHFR_993_MONOMER or MetaCyc_GHFR_1403_MONOMER or MetaCyc_GHFR_2743_MONOMER or MetaCyc_GHFR_3224_MONOMER or MetaCyc_GHFR_4056_MONOMER or MetaCyc_GHFR_4058_MONOMER

679. MNXR62355_i, EC 2.4.1.129
   H(+) + a peptidoglycan dimer (tetrapeptide) + Undecaprenyl diphosphate ⇌ 2 N-acetylmuramoyl-L-alanyl-D-isoglutaminyl-N-(β-D-asparaginyl)-L-lysyl-D-alanine-diphosphoundecaprenyl-N-acetylglucosamine  (intracellular)
   Genes: MetaCyc_GHFR_489_MONOMER

680. MNXR21182_i
   4 H2O + 2 a peptidoglycan dimer (mycobacteria) ⇌ H(+) + a peptidoglycan with D,D cross-links (mycobacteria) + 4 D-alanine zwitterion + ω, mono-trans,octa-cis-decaprenyl diphosphate  (intracellular)
   Genes: MetaCyc_GHFR_190_MONOMER

681. MNXR21372_i, EC 2.4.1.-
   H(+) + ω, mono-trans,octa-cis-decaprenyl diphosphate + a peptidoglycan dimer (mycobacteria) ⇌ 2 N-acetylglucosamine--N-acetylmuramyl-(pentapeptide) pyrophosphoryl-decaprenol  (intracellular)
   Genes: MetaCyc_GHFR_3569_MONOMER

682. MNXR21181_i
   4 H2O + 2 a peptidoglycan dimer (mycobacteria) ⇌ H(+) + a peptidoglycan with L,D cross-links (mycobacteria) + 4 D-alanine zwitterion + ω, mono-trans,octa-cis-decaprenyl diphosphate  (intracellular)

683. MNXR63920_i, EC 2.4.1.129
   H(+) + a peptidoglycan dimer (meso-diaminopimelate containing) + Undecaprenyl diphosphate ⇌ 2 N-acetylmuramoyl-L-alanyl-D-glutamyl-meso-2,6-diaminopimelyl-D-alanyl-D-alanine-diphosphoundecaprenyl-N-acetylglucosamine  (intracellular)
   Genes: MetaCyc_GHFR_77_MONOMER or MetaCyc_GHFR_489_MONOMER

684. MNXR61525_i, EC 2.4.1.129
   undecaprenyldiphosphonato-N-acetyl-(N-acetylglucosaminyl)muramoyl-L-alanyl-gamma-D-glutamyl-L-lysyl-D-alanyl-D-alanine + peptidoglycan ⇌ peptidoglycan + Undecaprenyl diphosphate  (intracellular)
   Genes: MetaCyc_GHFR_190_MONOMER or MetaCyc_GHFR_489_MONOMER

685. MNXR20373_i, EC 2.7.1.6
   H(+) + alpha-D-galactose 1-phosphate(2-) + ADP ⇌ ATP + alpha-D-galactose  (intracellular)
   Genes: MetaCyc_GHFR_4087_MONOMER

686. MNXR24216_i, EC 3.2.2.20
   3-methyladenine + a DNA containing a purinic site ⇌ a DNA with alkylated adenine + H2O  (intracellular)
   Genes: MetaCyc_GHFR_1207_MONOMER

687. MNXR19366_i, EC 2.3.1.100
   CoA + O-palmitoyl-[myelin proteolipid] ⇌ MNXM19499_i + palmitoyl-CoA  (intracellular)
   Genes: MetaCyc_GHFR_1191_MONOMER

688. MNXR49662_i, EC 3.2.1.4
   cellodextrin ⇌ cellulose + H2O  (intracellular)
   Genes: MetaCyc_GHFR_134_MONOMER or MetaCyc_GHFR_293_MONOMER or MetaCyc_GHFR_690_MONOMER or MetaCyc_GHFR_797_MONOMER or MetaCyc_GHFR_2477_MONOMER or MetaCyc_GHFR_3465_MONOMER or MetaCyc_GHFR_4088_MONOMER

689. MNXR63918_i, EC 3.1.2.-
   H2O + 3-trans,5-cis-tetradecadienoyl-CoA ⇌ H(+) + CoA + 3-trans,5-cis-tetradecadienoate  (intracellular)

690. MNXR63919_i
   3-trans,5-cis-tetradecadienoyl-CoA ⇌ 2-trans,5-cis-tetradecadienoyl-CoA  (intracellular)

691. MNXR24269_i
   H2O + 2-trans,5-cis-tetradecadienoyl-CoA ⇌ 3-hydroxy-5-cis-tetradecenoyl-CoA  (intracellular)
   Genes: MetaCyc_GHFR_1455_MONOMER or MetaCyc_GHFR_1496_MONOMER or MetaCyc_GHFR_1501_MONOMER or MetaCyc_GHFR_2175_MONOMER or MetaCyc_GHFR_2888_MONOMER

692. beta-Lactamhydrolase, EC 3.5.2.6
   beta-lactam + H2O ⇌ a substituted β-amino acid  (intracellular)
   Genes: MetaCyc_GHFR_334_MONOMER or MetaCyc_GHFR_792_MONOMER or MetaCyc_GHFR_1572_MONOMER or MetaCyc_GHFR_1622_MONOMER or MetaCyc_GHFR_2386_MONOMER or MetaCyc_GHFR_2479_MONOMER or MetaCyc_GHFR_3916_MONOMER or MetaCyc_GHFR_4037_MONOMER

693. MNXR49336_i, EC 5.2.1.8
   peptidylproline (ω = 180) ⇌ peptidylproline (ω = 0)  (intracellular)
   Genes: MetaCyc_GHFR_96_MONOMER or MetaCyc_GHFR_102_MONOMER or MetaCyc_GHFR_217_MONOMER or MetaCyc_GHFR_218_MONOMER or MetaCyc_GHFR_373_MONOMER or MetaCyc_GHFR_1028_MONOMER or MetaCyc_GHFR_1135_MONOMER or MetaCyc_GHFR_1304_MONOMER or MetaCyc_GHFR_1376_MONOMER or MetaCyc_GHFR_2051_MONOMER or MetaCyc_GHFR_2114_MONOMER or MetaCyc_GHFR_2570_MONOMER or MetaCyc_GHFR_2685_MONOMER or MetaCyc_GHFR_3114_MONOMER or MetaCyc_GHFR_3626_MONOMER or MetaCyc_GHFR_4031_MONOMER

694. MNXR22449_i, EC 2.7.1.175
   H(+) + alpha-maltose 1-phosphate + ADP ⇌ ATP + alpha-maltose  (intracellular)
   Genes: MetaCyc_GHFR_137_MONOMER

695. MNXR24190_i, EC 6.5.1.-
   a 3' half-tRNA molecule with a hydroxyl on its 5' end ⇌ a ligated tRNA  (intracellular)
   Genes: MetaCyc_GHFR_104_MONOMER

696. MNXR2316_i, EC 6.3.3.2
   (6R)-5,10-methenyltetrahydrofolate + ADP + phosphate ⇌ (6S)-5-formyltetrahydrofolate(2-) + ATP  (intracellular)
   Genes: MetaCyc_GHFR_983_MONOMER

697. MNXR61838_i, EC 5.99.1.3
   ATP + double-stranded DNA ⇌ a negatively supercoiled DNA + ADP + phosphate  (intracellular)
   Genes: MetaCyc_GHFR_4_MONOMER or MetaCyc_GHFR_5_MONOMER

698. MNXR20040_i, EC 5.99.1.2
   a negatively supercoiled DNA ⇌ a relaxed DNA  (intracellular)
   Genes: MetaCyc_GHFR_2765_MONOMER

699. MNXR48354_i, EC 5.4.99.12
   a tRNA pseudouridine38-40 ⇌ a tRNA uridine38-40  (intracellular)
   Genes: MetaCyc_GHFR_922_MONOMER

700. MNXR22554_i, EC 3.5.3.1
   H(+) + urea + L-canaline ⇌ L-canavanine + H2O  (intracellular)
   Genes: MetaCyc_GHFR_1931_MONOMER

701. MNXR22478_i, EC 3.2.1.1
   starch + H2O ⇌ a large-branched glucan  (intracellular)
   Genes: MetaCyc_GHFR_1872_MONOMER

702. MNXR19561_i, EC 2.7.10.1, 2.7.10.2
   H(+) + ADP + a protein-L-tyrosine phosphate ⇌ ATP + a [protein]-L-tyrosine  (intracellular)
   Genes: MetaCyc_GHFR_1816_MONOMER

703. MNXR20666_i, EC 3.1.3.48
   H2O + a protein-L-tyrosine phosphate ⇌ a [protein]-L-tyrosine + phosphate  (intracellular)
   Genes: MetaCyc_GHFR_2403_MONOMER

704. MNXR19906_i, EC 3.4.21.88
   cleaved repressor LexA ⇌ repressor LexA  (intracellular)
   Genes: MetaCyc_GHFR_505_MONOMER or MetaCyc_GHFR_1803_MONOMER

705. MNXR20037_i, EC 5.3.3.14
   a cis-Δ3-decenoyl-[acp] ⇌ a trans-Δ2-decenoyl-[acp]  (intracellular)

706. MNXR9193_i, EC 5.4.99.28
   a tRNA pseudouridine32 ⇌ a tRNA uridine32  (intracellular)
   Genes: MetaCyc_GHFR_3460_MONOMER

707. MNXR9197_i, EC 5.4.99.20
   a 23S rRNA pseudouridine2457 ⇌ a 23S rRNA uridine2457  (intracellular)
   Genes: MetaCyc_GHFR_3460_MONOMER

708. MNXR9199_i, EC 5.4.99.22
   a pseudouridine2605 in 23S rRNA ⇌ a 23S rRNA uridine2605  (intracellular)
   Genes: MetaCyc_GHFR_3154_MONOMER or MetaCyc_GHFR_3460_MONOMER

709. MNXR21745_i, EC 5.4.99.24
   a 23S rRNA pseudouridine955/2504/2580 ⇌ a 23S rRNA uridine955/2504/2580  (intracellular)
   Genes: MetaCyc_GHFR_3460_MONOMER

710. MNXR9198_i, EC 5.4.99.21
   a 23S rRNA pseudouridine2604 ⇌ a uridine2604 in 23S rRNA  (intracellular)
   Genes: MetaCyc_GHFR_3460_MONOMER

711. MNXR22310_i, EC 5.3.3.1
   cholest-4-en-3-one ⇌ cholest-5-en-3-one  (intracellular)
   Genes: MetaCyc_GHFR_2149_MONOMER

712. MNXR21744_i, EC 5.4.99.23
   a 23S rRNA pseudouridine1911/1915/1917 ⇌ a 23S rRNA uridine1911/1915/1917  (intracellular)
   Genes: MetaCyc_GHFR_3460_MONOMER

713. D-arabinose-5-phosphate aldose-ketose-isomerase, EC 5.3.1.13
   D-arabinose 5-phosphate ⇌ D-ribulose 5-phosphate(2-)  (intracellular)
   Genes: MetaCyc_GHFR_1645_MONOMER

714. MNXR22368_i, EC 5.3.3.1
   3-oxo-24-ethyl-cholest-5-ene ⇌ 3-oxo-24-ethyl-cholest-4-ene  (intracellular)

715. MNXR62022_i, EC 3.1.1.61
   methanol + peptidyl-glutamate ⇌ a protein-L-glutamate--O5-methyl-ester + H2O  (intracellular)
   Genes: MetaCyc_GHFR_1069_MONOMER or MetaCyc_GHFR_1070_MONOMER or MetaCyc_GHFR_1419_MONOMER or MetaCyc_GHFR_1639_MONOMER

716. RXN-14006
   S-methyl-5-thio-D-ribulose 1-phosphate(2-) ⇌ 1-methylthio-xylulose 5-phosphate: C6H11O7PS  (intracellular)

717. MNXR61609_i, EC 2.7.1.156
   H(+) + a purine diphosphate + adenosylcobinamide phosphate(1-) ⇌ a purine triphosphate + adenosylcobinamide  (intracellular)
   Genes: MetaCyc_GHFR_3882_MONOMER

718. MNXR61842_i, EC 6.3.1.10
   H(+) + adenosylcobinamide + ADP + phosphate ⇌ 1-amino-propan-2-ol + ATP + adenosylcobyrate  (intracellular)
   Genes: MetaCyc_GHFR_3605_MONOMER

719. MNXR11325_i, EC 2.7.8.26
   H(+) + GMP(3-) + adenosylcobalamin 5'-phosphate ⇌ adenosylcobinamide-GDP + alpha-ribazole 5'-phosphate(2-)  (intracellular)
   Genes: MetaCyc_GHFR_3880_MONOMER

720. MNXR9339_i, EC 3.1.3.73
   H2O + adenosylcobalamin 5'-phosphate ⇌ adenosylcobalamin + phosphate  (intracellular)
   Genes: MetaCyc_GHFR_3879_MONOMER

721. MNXR49556_i
   an epoxyqueuosine34 in tRNA ⇌ queuosine at position 34 of a tRNA  (intracellular)

722. MNXR19655_i, EC 3.1.22.4
   DNA combined with exogenous DNA to form a recombinational junction ⇌ resolution of recombinational junction formation of two intact strands  (intracellular)
   Genes: MetaCyc_GHFR_3375_MONOMER

723. MNXR9192_i, EC 5.4.99.27
   a tRNA pseudouridine13 ⇌ a tRNA uridine13  (intracellular)
   Genes: MetaCyc_GHFR_2831_MONOMER

724. MNXR63871_i
   ADP + single-stranded DNA + phosphate ⇌ a supercoiled duplex DNA + ATP  (intracellular)
   Genes: MetaCyc_GHFR_1252_MONOMER or MetaCyc_GHFR_1948_MONOMER or MetaCyc_GHFR_2521_MONOMER or MetaCyc_GHFR_2525_MONOMER or MetaCyc_GHFR_2719_MONOMER or MetaCyc_GHFR_2857_MONOMER or MetaCyc_GHFR_3559_MONOMER or MetaCyc_GHFR_3759_MONOMER or MetaCyc_GHFR_3838_MONOMER

725. MNXR62606_i, EC 3.1.1.29
   H2O + Asn-tRNA(Asn) ⇌ 2 H(+) + L-asparagine zwitterion + tRNA(Asn)  (intracellular)
   Genes: MetaCyc_GHFR_2820_MONOMER

726. MNXR61873_i, EC 3.1.1.29
   H2O + N-substituted aminoacyl-tRNA ⇌ an N-substituted amino acid + polynucleotide  (intracellular)
   Genes: MetaCyc_GHFR_2820_MONOMER

727. MNXR62063_i, EC 2.3.2.12
   a peptidyl aminoacyl tRNA + polynucleotide ⇌ a peptidyl tRNA + alpha-aminoacyl-tRNA  (intracellular)
   Genes: MetaCyc_GHFR_489_MONOMER or MetaCyc_GHFR_587_MONOMER

728. MNXR62102_i, EC 2.5.1.17
   ATP + cob(I)yrinate a,c-diamide ⇌ adenosylcob(III)yrinate a,c-diamide + triphosphate(4-)  (intracellular)

729. MNXR61951_i, EC 2.4.1.-
   H(+) + dTDP + alpha-D-FucNAc4-(1->4)-beta-D-ManNAcA-(1->4)-D-GlcNAc-undecaprenyl diphosphate ⇌ beta-D-ManNAcA-(1->4)-alpha-D-GlcNAc-1-diphospho-ditrans,octacis-undecaprenol + dTDP-4-acetamido-4,6-dideoxy-D-galactose  (intracellular)

730. MNXR62032_i, EC 5.1.99.1
   (S)-methylmalonyl-CoA ⇌ (R)-methylmalonyl-CoA  (intracellular)
   Genes: MetaCyc_GHFR_565_MONOMER

731. MNXR21669_i, EC 4.2.1.-
   H2O + 5-chloro-4-hydroxy-2-oxopentanoate ⇌ 5-chloro-5-deoxy-D-ribonate  (intracellular)
   Genes: MetaCyc_GHFR_2801_MONOMER

732. BIOMASS_REACTION
   glycine + L-tyrosine zwitterion + L-aspartate(1-) + L-lysinium(1+) + L-threonine zwitterion + L-isoleucine zwitterion + L-leucine zwitterion + L-valine zwitterion + L-argininium(1+) + L-asparagine zwitterion + glutamate(1-) + L-glutamine zwitterion + L-proline + L-histidine zwitterion + L-alanine zwitterion + L-serine + L-cysteine zwitterion + L-methionine zwitterion + L-phenylalanine + L-tryptophan zwitterion + AMP + GMP(3-) + CMP + UMP(2-) + dAMP + dGMP(2-) + dCMP(2-) + dTMP + glycogen + ATP → ADP + phosphate + biomass  (biomass)

733. MNXR20341_i, EC 3.6.1.11
   H2O + long chain polyphosphate ⇌ long chain polyphosphate + phosphate  (intracellular)
   Genes: MetaCyc_GHFR_2112_MONOMER or MetaCyc_GHFR_2285_MONOMER

734. MNXR20651_i, EC 2.7.4.1
   ATP + long chain polyphosphate ⇌ long chain polyphosphate + ADP  (intracellular)
   Genes: MetaCyc_GHFR_1059_MONOMER

735. MNXR19827_i, EC 3.4.11.-, 3.4.11.2, 3.4.21.-
   polypeptide ⇌ 2 polypeptide  (intracellular)
   Genes: MetaCyc_GHFR_271_MONOMER or MetaCyc_GHFR_247_MONOMER

736. MNXR63367_i, EC 2.4.1.11
   a glucosylated glycogenin + UDP ⇌ a glucosylated glycogenin + UDP-D-glucose(2-)  (intracellular)
   Genes: MetaCyc_GHFR_574_MONOMER or MetaCyc_GHFR_3464_MONOMER